Pathway: Pyruvate metabolism - Chlamydia psittaci WS/RT/E30
KEGG pathway cpst00620
Organism: Chlamydia psittaci WS/RT/E30 (Prokaryotes > Bacteria > Chlamydiota > Chlamydia)
Derived from the reference map by orthology, which does not show that the pathway is active here.
Class: Metabolism > Carbohydrate metabolism

## Pyruvate oxidation, pyruvate => acetyl-CoA (module M00307, complete in this genome)
(1) Pyruvate + Thiamin diphosphate => 2-(alpha-Hydroxyethyl)thiamine diphosphate. Pyruvate + Thiamin diphosphate <=> 2-(alpha-Hydroxyethyl)thiamine diphosphate + CO2 (R00014, EC 1.2.4.1). Catalysed by pyruvate dehydrogenase E1 component subunit alpha: pdhA (B601_0524); pyruvate dehydrogenase E1 component subunit beta: pdhB (B601_0523).
(2) 2-(alpha-Hydroxyethyl)thiamine diphosphate + Enzyme N6-(lipoyl)lysine <=> [Dihydrolipoyllysine-residue acetyltransferase] S-acetyldihydrolipoyllysine + Thiamin diphosphate (R03270, EC 1.2.4.1). Catalysed by pyruvate dehydrogenase E1 component subunit alpha: pdhA; pyruvate dehydrogenase E1 component subunit beta: pdhB.
(3) [Dihydrolipoyllysine-residue acetyltransferase] S-acetyldihydrolipoyllysine <=> Acetyl-CoA + Enzyme N6-(dihydrolipoyl)lysine. Acetyl-CoA + Enzyme N6-(dihydrolipoyl)lysine <=> CoA + [Dihydrolipoyllysine-residue acetyltransferase] S-acetyldihydrolipoyllysine (R02569, EC 2.3.1.12). Catalysed by pyruvate dehydrogenase E2 component (dihydrolipoyllysine-residue acetyltransferase): B601_0522.
* Alternative to steps 1-3: Pyruvate => Acetyl-CoA. Pyruvate + CoA + NAD+ <=> Acetyl-CoA + CO2 + NADH + H+ (R00209, EC 1.2.1.104). Catalysed by pyruvate dehydrogenase E1 component subunit alpha: pdhA; pyruvate dehydrogenase E1 component subunit beta: pdhB; dihydrolipoyl dehydrogenase: lpdA (B601_1006); pyruvate dehydrogenase E2 component (dihydrolipoyllysine-residue acetyltransferase): B601_0522.
(4) Enzyme N6-(dihydrolipoyl)lysine <=> Enzyme N6-(lipoyl)lysine. Enzyme N6-(dihydrolipoyl)lysine + NAD+ <=> Enzyme N6-(lipoyl)lysine + NADH + H+ (R07618, EC 1.8.1.4). Catalysed by dihydrolipoyl dehydrogenase: lpdA.

## Further reactions
* Oxaloacetate <=> (S)-Malate. (S)-Malate + NAD+ <=> Oxaloacetate + NADH + H+ (R00342, EC 1.1.1.37). Catalysed by malate dehydrogenase: mdh (B601_0782).
* Phosphoenolpyruvate => Pyruvate. ATP + Pyruvate <=> ADP + Phosphoenolpyruvate (R00200, EC 2.7.1.40). Catalysed by pyruvate kinase: pyk (B601_0721).
* Acetyl-CoA => Malonyl-CoA. ATP + Acetyl-CoA + HCO3- <=> ADP + Orthophosphate + Malonyl-CoA (R00742, EC 6.4.1.2). Catalysed by acetyl-CoA carboxylase, biotin carboxylase subunit: accC (B601_0609); acetyl-CoA carboxylase carboxyl transferase subunit alpha: B601_0416; acetyl-CoA carboxylase carboxyl transferase subunit beta: accD (B601_0376); acetyl-CoA carboxylase biotin carboxyl carrier protein: accB (B601_0608).
* Phosphoenolpyruvate => Pyruvate. Nucleoside triphosphate + Pyruvate <=> NDP + Phosphoenolpyruvate (R02320, EC 2.7.1.40). Catalysed by pyruvate kinase: pyk.
* Oxaloacetate <=> Phosphoenolpyruvate. GTP + Oxaloacetate <=> GDP + Phosphoenolpyruvate + CO2 (R00431, EC 4.1.1.32). Catalysed by phosphoenolpyruvate carboxykinase (GTP): B601_0988.
* Oxaloacetate <=> Phosphoenolpyruvate. ITP + Oxaloacetate <=> IDP + Phosphoenolpyruvate + CO2 (R00726, EC 4.1.1.32). Catalysed by phosphoenolpyruvate carboxykinase (GTP): B601_0988.
* (S)-Malate <=> Fumarate. (S)-Malate <=> Fumarate + H2O (R01082, EC 4.2.1.2). Catalysed by fumarate hydratase, class II: fumC (B601_0798).

## Modules complete in this genome
* Pyruvate oxidation, pyruvate => acetyl-CoA (M00307)
